SGB_006 (petemeng/metagenomics-best-practices): L-alanine degradation II (to D-lactate)
Organism: an organism or community that the file does not name
3 reactions and 3 genes.

1. (R)-Lactate:NAD+ oxidoreductase, EC 1.1.1.28
   NAD + D-Lactate <-> H+ + Pyruvate + NADH  (cytosol)
   Genes: SGB_006__k141_19500_2

2. L-Alanine:2-oxoglutarate aminotransferase, EC 2.6.1.2
   2-Oxoglutarate + L-Alanine <-> Pyruvate + L-Glutamate  (cytosol)
   Genes: SGB_006__k141_8380_3

3. L-Glutamate:NAD+ oxidoreductase (deaminating), EC 1.4.1.2
   H2O + NAD + L-Glutamate <-> H+ + NADH + NH3 + 2-Oxoglutarate  (cytosol)
   Genes: SGB_006__k141_22098_3